# Microbial metabolism in diverse environments - Terriglobus albidus (part 1 of 2)
KEGG pathway talb01120
Organism: Terriglobus albidus (Prokaryotes > Bacteria > Acidobacteriota > Terriglobus)
Genes are placed on KEGG's reference pathway by orthology. The organism may not use every step.
Class: Pathway map

Pentose phosphate pathway (Pentose phosphate cycle) (module M00004, complete in this genome):
(1) beta-D-Glucose 6-phosphate <=> D-Glucono-1,5-lactone 6-phosphate. beta-D-Glucose 6-phosphate + NADP+ <=> D-Glucono-1,5-lactone 6-phosphate + NADPH + H+ (R02736, EC 1.1.1.363, 1.1.1.49). Catalysed by glucose-6-phosphate 1-dehydrogenase: zwf (FTW19_07075). Alternatively: beta-D-Glucose 6-phosphate + NAD+ <=> D-Glucono-1,5-lactone 6-phosphate + NADH + H+ (R10907, EC 1.1.1.363). Catalysed by glucose-6-phosphate 1-dehydrogenase: zwf.
(2) D-Glucono-1,5-lactone 6-phosphate <=> 6-Phospho-D-gluconate. D-Glucono-1,5-lactone 6-phosphate + H2O <=> 6-Phospho-D-gluconate (R02035, EC 3.1.1.31). Catalysed by 6-phosphogluconolactonase: pgl (FTW19_07080); 6-phosphogluconolactonase: FTW19_05125.
(3) 6-Phospho-D-gluconate <=> D-Ribulose 5-phosphate. 6-Phospho-D-gluconate + NADP+ <=> D-Ribulose 5-phosphate + CO2 + NADPH + H+ (R01528, EC 1.1.1.44). Catalysed by 6-phosphogluconate dehydrogenase: gnd (FTW19_07070), gnd (FTW19_16550). Alternatively: 6-Phospho-D-gluconate + NAD+ <=> D-Ribulose 5-phosphate + CO2 + NADH + H+ (R10221, EC 1.1.1.343). Catalysed by 6-phosphogluconate dehydrogenase: gnd.
(4) D-Ribulose 5-phosphate <=> D-Xylulose 5-phosphate (R01529, EC 5.1.3.1). Catalysed by ribulose-phosphate 3-epimerase: rpe (FTW19_04450).
(5) From the product of step 3: D-Ribulose 5-phosphate <=> D-Ribose 5-phosphate. D-Ribose 5-phosphate <=> D-Ribulose 5-phosphate (R01056, EC 5.3.1.6). Catalysed by ribose 5-phosphate isomerase A: rpiA (FTW19_24330).
(6) D-Ribose 5-phosphate + D-Xylulose 5-phosphate <=> Sedoheptulose 7-phosphate + D-Glyceraldehyde 3-phosphate. Sedoheptulose 7-phosphate + D-Glyceraldehyde 3-phosphate <=> D-Ribose 5-phosphate + D-Xylulose 5-phosphate (R01641, EC 2.2.1.1). Catalysed by transketolase: tkt (FTW19_07065), FTW19_09570, FTW19_09575, FTW19_21200.
(7) Sedoheptulose 7-phosphate + D-Glyceraldehyde 3-phosphate <=> D-Erythrose 4-phosphate + D-Fructose 6-phosphate (R08575, EC 2.2.1.2). Catalysed by transaldolase: FTW19_23265, FTW19_25270.
(8) D-Erythrose 4-phosphate + D-Xylulose 5-phosphate <=> D-Fructose 6-phosphate + D-Glyceraldehyde 3-phosphate. D-Fructose 6-phosphate + D-Glyceraldehyde 3-phosphate <=> D-Erythrose 4-phosphate + D-Xylulose 5-phosphate (R01067, EC 2.2.1.1). Catalysed by transketolase: tkt, FTW19_09570, FTW19_09575, FTW19_21200.
(9) D-Fructose 6-phosphate <=> alpha-D-Glucose 6-phosphate. alpha-D-Glucose 6-phosphate <=> D-Fructose 6-phosphate (R13199, EC 5.3.1.9). Catalysed by glucose-6-phosphate isomerase: FTW19_18195.
(10) alpha-D-Glucose 6-phosphate <=> beta-D-Glucose 6-phosphate (R02739, EC 5.3.1.9). Catalysed by glucose-6-phosphate isomerase: FTW19_18195.

Methylcitrate cycle (module M00982, complete in this genome):
(1) Oxaloacetate + Propanoyl-CoA <=> 2-Methylcitrate. 2-Methylcitrate + CoA <=> Propanoyl-CoA + Oxaloacetate + H2O (R00931, EC 2.3.3.5). Catalysed by 2-methylcitrate synthase: FTW19_06665, prpC (FTW19_07930).
(2) 2-Methylcitrate <=> 2-Methyl-trans-aconitate. Reaction R11263. No gene is listed for this step.
(3) 2-Methyl-trans-aconitate <=> (Z)-But-2-ene-1,2,3-tricarboxylate. Reaction R11264. No gene is listed for this step.
- Alternative to steps 2-3: 2-Methylcitrate <=> (Z)-But-2-ene-1,2,3-tricarboxylate. 2-Methylcitrate <=> (Z)-But-2-ene-1,2,3-tricarboxylate + H2O (R04424, EC 4.2.1.79). Catalysed by 2-methylcitrate dehydratase: FTW19_07935.
(4) (Z)-But-2-ene-1,2,3-tricarboxylate <=> (2S,3R)-3-Hydroxybutane-1,2,3-tricarboxylate. (2S,3R)-3-Hydroxybutane-1,2,3-tricarboxylate <=> (Z)-But-2-ene-1,2,3-tricarboxylate + H2O (R04425, EC 4.2.1.99). Catalysed by aconitate hydratase A / 2-methylisocitrate dehydratase: acnA (FTW19_01245).
(5) (2S,3R)-3-Hydroxybutane-1,2,3-tricarboxylate <=> Succinate. (2S,3R)-3-Hydroxybutane-1,2,3-tricarboxylate <=> Pyruvate + Succinate (R00409, EC 4.1.3.30). Catalysed by isocitrate/methylisocitrate lyase: aceA (FTW19_20125); methylisocitrate lyase: prpB (FTW19_07925).
(6) Succinate <=> Fumarate. Quinone + Succinate <=> Hydroquinone + Fumarate (R02164, EC 1.3.5.1). Catalysed by succinate dehydrogenase flavoprotein subunit: FTW19_10690, FTW19_13180, sdhA (FTW19_18305); succinate dehydrogenase iron-sulfur subunit: FTW19_10685, FTW19_13185, sdhB (FTW19_18310); succinate dehydrogenase cytochrome b subunit: FTW19_13175, FTW19_18300.
(7) Fumarate <=> (S)-Malate. (S)-Malate <=> Fumarate + H2O (R01082, EC 4.2.1.2). Catalysed by fumarate hydratase, class I: FTW19_07405; fumarate hydratase, class II: fumC (FTW19_13190).
(8) (S)-Malate <=> Oxaloacetate. (S)-Malate + NAD+ <=> Oxaloacetate + NADH + H+ (R00342, EC 1.1.1.37). Catalysed by malate dehydrogenase: mdh (FTW19_18360). Alternatively: (S)-Malate + Quinone <=> Oxaloacetate + Hydroquinone (R00361, EC 1.1.5.4). Catalysed by malate dehydrogenase (quinone): mqo (FTW19_18365).

Assimilatory sulfate reduction, sulfate => H2S (module M00176, complete in this genome):
(1) Sulfate <=> Adenylyl sulfate. ATP + Sulfate <=> Diphosphate + Adenylyl sulfate (R00529, EC 2.7.7.4). Catalysed by sulfate adenylyltransferase subunit 1: cysN (FTW19_00855); sulfate adenylyltransferase subunit 2: cysD (FTW19_00850).
(2) Adenylyl sulfate <=> 3'-Phosphoadenylyl sulfate. ATP + Adenylyl sulfate <=> ADP + 3'-Phosphoadenylyl sulfate (R00509, EC 2.7.1.25). Catalysed by adenylylsulfate kinase: cysC (FTW19_20065).
(3) 3'-Phosphoadenylyl sulfate <=> Sulfite. Thioredoxin + 3'-Phosphoadenylyl sulfate <=> Thioredoxin disulfide + Sulfite + Adenosine 3',5'-bisphosphate (R02021, EC 1.8.4.8). Catalysed by phosphoadenosine phosphosulfate reductase: FTW19_00860.
(4) Sulfite <=> Hydrogen sulfide. Hydrogen sulfide + 3 NADP+ + 3 H2O <=> Sulfite + 3 NADPH + 3 H+ (R00858, EC 1.8.1.2). Catalysed by sulfite reductase (NADPH) flavoprotein alpha-component: FTW19_05140, FTW19_11080. Alternatively: Hydrogen sulfide + 6 Oxidized ferredoxin + 3 H2O <=> Sulfite + 6 Reduced ferredoxin + 6 H+ (R00859, EC 1.8.7.1). Catalysed by sulfite reductase (ferredoxin): FTW19_12920.

Pentose phosphate pathway, archaea, fructose-6P => ribose-5P (module M00580, complete in this genome):
(1) D-Fructose 6-phosphate <=> D-arabino-Hex-3-ulose 6-phosphate. D-arabino-Hex-3-ulose 6-phosphate <=> D-Fructose 6-phosphate (R05339, EC 5.3.1.27). Catalysed by 3-hexulose-6-phosphate synthase / 6-phospho-3-hexuloisomerase: FTW19_05085.
(2) D-arabino-Hex-3-ulose 6-phosphate <=> D-Ribulose 5-phosphate. D-Ribulose 5-phosphate + Formaldehyde <=> D-arabino-Hex-3-ulose 6-phosphate (R05338, EC 4.1.2.43). Catalysed by 3-hexulose-6-phosphate synthase / 6-phospho-3-hexuloisomerase: FTW19_05085.
(3) D-Ribulose 5-phosphate <=> D-Ribose 5-phosphate. Reaction R01056 (rpiA), as in step 5 of module M00004.

Assimilatory nitrate reduction, nitrate => ammonia (module M00531, complete in this genome):
(1) Nitrate <=> Nitrite. Nitrite + H2O + 2 Oxidized ferredoxin <=> Nitrate + 2 Reduced ferredoxin (R00791, EC 1.7.7.2). Catalysed by ferredoxin-nitrate reductase: FTW19_05150.
(2) Nitrite <=> Ammonia. Ammonia + 2 H2O + 6 Oxidized ferredoxin <=> Nitrite + 6 Reduced ferredoxin + 6 H+ (R00790, EC 1.7.7.1). Catalysed by ferredoxin-nitrite reductase: FTW19_05135.

Reductive pentose phosphate cycle (Calvin cycle) (module M00165, partly present):
(1) CO2 + D-Ribulose 1,5-bisphosphate <=> 3-Phospho-D-glycerate. Reaction R00024. No gene is listed for this step.
(2) 3-Phospho-D-glycerate <=> 3-Phospho-D-glyceroyl phosphate. ATP + 3-Phospho-D-glycerate <=> ADP + 3-Phospho-D-glyceroyl phosphate (R01512, EC 2.7.2.3). Catalysed by phosphoglycerate kinase: FTW19_14900.
(3) 3-Phospho-D-glyceroyl phosphate <=> D-Glyceraldehyde 3-phosphate. D-Glyceraldehyde 3-phosphate + Orthophosphate + NAD+ <=> 3-Phospho-D-glyceroyl phosphate + NADH + H+ (R01061, EC 1.2.1.12). Catalysed by glyceraldehyde 3-phosphate dehydrogenase (phosphorylating): gap (FTW19_14885).
(4) D-Glyceraldehyde 3-phosphate <=> Glycerone phosphate (R01015, EC 5.3.1.1). Catalysed by triosephosphate isomerase (TIM): FTW19_14910.
(5) D-Glyceraldehyde 3-phosphate + Glycerone phosphate <=> D-Fructose 1,6-bisphosphate. Reaction R01068. No gene is listed for this step.
(6) D-Fructose 1,6-bisphosphate <=> D-Fructose 6-phosphate. D-Fructose 1,6-bisphosphate + H2O <=> D-Fructose 6-phosphate + Orthophosphate (R00762, EC 3.1.3.11). Catalysed by fructose-1,6-bisphosphatase I: FTW19_24340.
(7) D-Fructose 6-phosphate + D-Glyceraldehyde 3-phosphate <=> D-Erythrose 4-phosphate + D-Xylulose 5-phosphate. Reaction R01067 (tkt, FTW19_09570, FTW19_09575, FTW19_21200), as in step 8 of module M00004.
(8) D-Erythrose 4-phosphate + Glycerone phosphate <=> Sedoheptulose 1,7-bisphosphate. Reaction R01829. No gene is listed for this step.
(9) From the product of step 7: D-Erythrose 4-phosphate + D-Fructose 6-phosphate <=> Sedoheptulose 7-phosphate + D-Glyceraldehyde 3-phosphate. Reaction R08575 (FTW19_23265, FTW19_25270), as in step 7 of module M00004.
(10) From the product of step 8: Sedoheptulose 1,7-bisphosphate <=> Sedoheptulose 7-phosphate. Reaction R01845. No gene is listed for this step.
(11) Sedoheptulose 7-phosphate + D-Glyceraldehyde 3-phosphate <=> D-Ribose 5-phosphate + D-Xylulose 5-phosphate. Reaction R01641 (tkt, FTW19_09570, FTW19_09575, FTW19_21200), as in step 6 of module M00004.
(12) D-Ribose 5-phosphate <=> D-Ribulose 5-phosphate. Reaction R01056 (rpiA), as in step 5 of module M00004.
(13) From the product of step 11: D-Xylulose 5-phosphate <=> D-Ribulose 5-phosphate. Reaction R01529 (rpe), as in step 4 of module M00004.
(14) D-Ribulose 5-phosphate <=> D-Ribulose 1,5-bisphosphate. Reaction R01523. No gene is listed for this step.

Reductive citrate cycle (Arnon-Buchanan cycle) (module M00173, partly present):
(1) Acetyl-CoA <=> Pyruvate. Reaction R01196 or R10866. No gene is listed for this step.
(2) Pyruvate <=> Phosphoenolpyruvate. Reaction R00199 or R00206. No gene is listed for this step.
(3) Phosphoenolpyruvate <=> Oxaloacetate. Orthophosphate + Oxaloacetate <=> H2O + Phosphoenolpyruvate + CO2 (R00345, EC 4.1.1.31). Catalysed by phosphoenolpyruvate carboxylase: FTW19_25140.
(4) Oxaloacetate <=> (S)-Malate. Reaction R00342 (mdh), as in step 8 of module M00982.
(5) (S)-Malate <=> Fumarate. Reaction R01082 (FTW19_07405, fumC), as in step 7 of module M00982.
(6) Fumarate <=> Succinate. Reaction R02164 (FTW19_10690, FTW19_13180, sdhA, FTW19_10685, FTW19_13185, sdhB, FTW19_13175, FTW19_18300), as in step 6 of module M00982.
(7) Succinate <=> Succinyl-CoA. ATP + Succinate + CoA <=> ADP + Orthophosphate + Succinyl-CoA (R00405, EC 6.2.1.5). Catalysed by succinyl-CoA synthetase alpha subunit: sucD (FTW19_06945); succinyl-CoA synthetase beta subunit: sucC (FTW19_06940).
(8) Succinyl-CoA <=> 2-Oxoglutarate. Reaction R01197. No gene is listed for this step.
(9) 2-Oxoglutarate <=> Isocitrate. Isocitrate + NADP+ <=> 2-Oxoglutarate + CO2 + NADPH + H+ (R00267, EC 1.1.1.42). Catalysed by isocitrate dehydrogenase: FTW19_18370.
(10) Isocitrate <=> cis-Aconitate. Isocitrate <=> cis-Aconitate + H2O (R01900, EC 4.2.1.3). Catalysed by aconitate hydratase A / 2-methylisocitrate dehydratase: acnA.
(11) cis-Aconitate <=> Citrate. Citrate <=> cis-Aconitate + H2O (R01325, EC 4.2.1.3). Catalysed by aconitate hydratase A / 2-methylisocitrate dehydratase: acnA.
(12) Citrate <=> (3S)-Citryl-CoA. Reaction R01322. No gene is listed for this step.
(13) (3S)-Citryl-CoA <=> Oxaloacetate + Acetyl-CoA. Reaction R00354. No gene is listed for this step.

Formaldehyde assimilation, serine pathway (module M00346, partly present):
(1) Glycine <=> L-Serine. 5,10-Methylenetetrahydrofolate + Glycine + H2O <=> Tetrahydrofolate + L-Serine (R00945, EC 2.1.2.1). Catalysed by glycine hydroxymethyltransferase: FTW19_02695.
(2) L-Serine <=> Hydroxypyruvate. Reaction R00588. No gene is listed for this step.
(3) Hydroxypyruvate <=> D-Glycerate. Reaction R01388. No gene is listed for this step.
(4) D-Glycerate <=> 2-Phospho-D-glycerate. D-Glycerate + ATP <=> 2-Phospho-D-glycerate + ADP (R08572, EC 2.7.1.165). Catalysed by glycerate 2-kinase: FTW19_20740.
(5) 2-Phospho-D-glycerate <=> Phosphoenolpyruvate. 2-Phospho-D-glycerate <=> Phosphoenolpyruvate + H2O (R00658, EC 4.2.1.11). Catalysed by enolase 1/2/3: eno (FTW19_11330).
(6) Phosphoenolpyruvate <=> Oxaloacetate. Reaction R00345 (FTW19_25140), as in step 3 of module M00173.
(7) Oxaloacetate <=> (S)-Malate. Reaction R00342 (mdh), as in step 8 of module M00982.
(8) (S)-Malate <=> L-Malyl-CoA. Reaction R01256. No gene is listed for this step.
(9) L-Malyl-CoA <=> Glyoxylate. Reaction R00473. No gene is listed for this step.
(10) Glyoxylate <=> Glycine. Reaction R00588. No gene is listed for this step.

Semi-phosphorylative Entner-Doudoroff pathway, gluconate => glycerate-3P (module M00308, partly present):
(1) D-Gluconic acid <=> 2-Dehydro-3-deoxy-D-gluconate. Reaction R01538. No gene is listed for this step.
(2) 2-Dehydro-3-deoxy-D-gluconate <=> 2-Dehydro-3-deoxy-6-phospho-D-gluconate. ATP + 2-Dehydro-3-deoxy-D-gluconate <=> ADP + 2-Dehydro-3-deoxy-6-phospho-D-gluconate (R01541, EC 2.7.1.45). Catalysed by 2-dehydro-3-deoxygluconokinase: FTW19_13010.
(3) 2-Dehydro-3-deoxy-6-phospho-D-gluconate <=> D-Glyceraldehyde 3-phosphate + Pyruvate (R05605, EC 4.1.2.14). Catalysed by 2-dehydro-3-deoxyphosphogluconate aldolase / (4S)-4-hydroxy-2-oxoglutarate aldolase: eda (FTW19_13015).
(4) D-Glyceraldehyde 3-phosphate <=> 3-Phospho-D-glyceroyl phosphate. Reaction R01061 (gap), as in step 3 of module M00165.
(5) 3-Phospho-D-glyceroyl phosphate <=> 3-Phospho-D-glycerate. Reaction R01512 (FTW19_14900), as in step 2 of module M00165.

Further reactions:
- Acetyl-CoA <=> Malonyl-CoA. ATP + Acetyl-CoA + HCO3- <=> ADP + Orthophosphate + Malonyl-CoA (R00742, EC 6.4.1.2). Catalysed by acetyl-CoA carboxylase, biotin carboxylase subunit: accC (FTW19_15305); acetyl-CoA carboxylase carboxyl transferase subunit alpha: FTW19_14800; acetyl-CoA carboxylase carboxyl transferase subunit beta: FTW19_02900; acetyl-CoA carboxylase biotin carboxyl carrier protein: accB (FTW19_15310).
- (S)-3-Hydroxybutanoyl-CoA <=> Acetoacetyl-CoA. (S)-3-Hydroxybutanoyl-CoA + NAD+ <=> Acetoacetyl-CoA + NADH + H+ (R01975, EC 1.1.1.35). Catalysed by 3-hydroxyacyl-CoA dehydrogenase: FTW19_09470.
- Acetoacetyl-CoA <=> Acetyl-CoA. 2 Acetyl-CoA <=> CoA + Acetoacetyl-CoA (R00238, EC 2.3.1.16, 2.3.1.9). Catalysed by acetyl-CoA C-acetyltransferase: FTW19_05595, FTW19_20155; acetyl-CoA acyltransferase: FTW19_09475.
- Catechol <=> 2-Hydroxymuconate semialdehyde. Catechol + Oxygen <=> 2-Hydroxymuconate semialdehyde (R00816, EC 1.13.11.2). Catalysed by catechol 2,3-dioxygenase: FTW19_15505.
- 2-Hydroxymuconate <=> gamma-Oxalocrotonate (R03966, EC 5.3.2.6). Catalysed by 4-oxalocrotonate tautomerase: FTW19_21395.
- 2-Hydroxy-2,4-pentadienoate <=> 4-Hydroxy-2-oxopentanoate. 2-Hydroxy-2,4-pentadienoate + H2O <=> 4-Hydroxy-2-oxopentanoate (R02601, EC 4.2.1.80). Catalysed by 2-keto-4-pentenoate hydratase: FTW19_19800.
- 4-Methylcatechol <=> 2-Hydroxy-5-methyl-cis,cis-muconic semialdehyde. 4-Methylcatechol + Oxygen <=> 2-Hydroxy-5-methyl-cis,cis-muconic semialdehyde (R05295, EC 1.13.11.2). Catalysed by catechol 2,3-dioxygenase: FTW19_15505.
- 2-Hydroxy-5-methyl-cis,cis-muconate <=> 2-Oxo-5-methyl-cis-muconate (R05389, EC 5.3.2.6). Catalysed by 4-oxalocrotonate tautomerase: FTW19_21395.
- Acetoacetyl-CoA <=> (R)-3-Hydroxybutanoyl-CoA. (R)-3-Hydroxybutanoyl-CoA + NADP+ <=> Acetoacetyl-CoA + NADPH + H+ (R01977, EC 1.1.1.36). Catalysed by acetoacetyl-CoA reductase: FTW19_20150.
- Oxaloacetate + Acetyl-CoA <=> Citrate. Citrate + CoA <=> Acetyl-CoA + H2O + Oxaloacetate (R00351, EC 2.3.3.5). Catalysed by 2-methylcitrate synthase: FTW19_06665, prpC.
- Isocitrate <=> Oxalosuccinate. Isocitrate + NADP+ <=> Oxalosuccinate + NADPH + H+ (R01899, EC 1.1.1.42). Catalysed by isocitrate dehydrogenase: FTW19_18370.
- Oxalosuccinate <=> 2-Oxoglutarate. Oxalosuccinate <=> 2-Oxoglutarate + CO2 (R00268, EC 1.1.1.42). Catalysed by isocitrate dehydrogenase: FTW19_18370.
- 2-Oxoglutarate <=> L-Glutamate. L-Glutamate + NADP+ + H2O <=> 2-Oxoglutarate + Ammonia + NADPH + H+ (R00248, EC 1.4.1.3). Catalysed by glutamate dehydrogenase (NAD(P)+): FTW19_07375.
- 5-Oxopentanoate <=> Glutarate. 5-Oxopentanoate + NAD+ + H2O <=> Glutarate + NADH + H+ (R02401, EC 1.2.1.20). Catalysed by succinate-semialdehyde dehydrogenase / glutarate-semialdehyde dehydrogenase: FTW19_00735, FTW19_13245.
- Glutaryl-CoA <=> Crotonoyl-CoA. Glutaryl-CoA + Electron-transferring flavoprotein <=> Crotonoyl-CoA + Reduced electron-transferring flavoprotein + CO2 (R02488, EC 1.3.8.6). Catalysed by glutaryl-CoA dehydrogenase: FTW19_13310.
- Delta1-Piperideine-2-carboxylate <=> L-Pipecolate. L-Pipecolate + NADP+ <=> Delta1-Piperideine-2-carboxylate + NADPH + H+ (R02203, EC 1.5.1.21). Catalysed by delta1-piperideine-2-carboxylate reductase: FTW19_05755.
- L-2-Aminoadipate 6-semialdehyde <=> L-2-Aminoadipate (R13037). Catalysed by L-aminoadipate-semialdehyde dehydrogenase: FTW19_08000.
- (3S)-3-Hydroxyadipyl-CoA <=> 3-Oxoadipyl-CoA. (3S)-3-Hydroxyadipyl-CoA + NAD+ <=> 3-Oxoadipyl-CoA + NADH + H+ (R06941, EC 1.1.1.157). Catalysed by 3-hydroxybutyryl-CoA dehydrogenase: FTW19_12680.
- 3-Oxoadipyl-CoA <=> Succinyl-CoA. Succinyl-CoA + Acetyl-CoA <=> CoA + 3-Oxoadipyl-CoA (R00829, EC 2.3.1.16). Catalysed by acetyl-CoA acyltransferase: FTW19_09475.
- Acetate <=> Acetyl phosphate. ATP + Acetate <=> ADP + Acetyl phosphate (R00315, EC 2.7.2.1). Catalysed by acetate kinase: FTW19_02755.
- Acetate <=> Acetyl-CoA. ATP + Acetate + CoA <=> AMP + Diphosphate + Acetyl-CoA (R00235, EC 6.2.1.1). Catalysed by acetyl-CoA synthetase: acs (FTW19_08530).
- 10-Formyltetrahydrofolate <=> 5,10-Methenyltetrahydrofolate. 5,10-Methenyltetrahydrofolate + H2O <=> 10-Formyltetrahydrofolate + H+ (R01655, EC 3.5.4.9). Catalysed by methylenetetrahydrofolate dehydrogenase (NADP+) / methenyltetrahydrofolate cyclohydrolase: FTW19_04990.
- 5,10-Methenyltetrahydrofolate <=> 5,10-Methylenetetrahydrofolate. 5,10-Methylenetetrahydrofolate + NADP+ <=> 5,10-Methenyltetrahydrofolate + NADPH (R01220, EC 1.5.1.5). Catalysed by methylenetetrahydrofolate dehydrogenase (NADP+) / methenyltetrahydrofolate cyclohydrolase: FTW19_04990.
- 5,10-Methylenetetrahydrofolate <=> 5-Methyltetrahydrofolate. 5-Methyltetrahydrofolate + NAD+ <=> 5,10-Methylenetetrahydrofolate + NADH + H+ (R07168, EC 1.5.1.54). Catalysed by methionine synthase / methylenetetrahydrofolate reductase (NADH): FTW19_24320.
- (2R)-3-Sulfolactate <=> 3-Sulfopyruvate. (2R)-3-Sulfolactate + NAD+ <=> 3-Sulfopyruvate + NADH + H+ (R07136, EC 1.1.1.37). Catalysed by malate dehydrogenase: mdh.
- D-Galactonate <=> 2-Dehydro-3-deoxy-D-galactonate. D-Galactonate <=> 2-Dehydro-3-deoxy-D-galactonate + H2O (R03033, EC 4.2.1.6). Catalysed by galactonate dehydratase: dgoD (FTW19_22455).
- L-Aspartate <=> 4-Phospho-L-aspartate. ATP + L-Aspartate <=> ADP + 4-Phospho-L-aspartate (R00480, EC 2.7.2.4). Catalysed by aspartate kinase: lysC (FTW19_06230).
- 4-Phospho-L-aspartate <=> L-Aspartate 4-semialdehyde. L-Aspartate 4-semialdehyde + Orthophosphate + NADP+ <=> 4-Phospho-L-aspartate + NADPH + H+ (R02291, EC 1.2.1.11). Catalysed by aspartate-semialdehyde dehydrogenase: asd (FTW19_06235), FTW19_09270.
- L-Ribulose 5-phosphate <=> D-Xylulose 5-phosphate (R05850, EC 5.1.3.4). Catalysed by L-ribulose-5-phosphate 4-epimerase: FTW19_10990.
- D-Galacturonate <=> D-Tagaturonate (R01983, EC 5.3.1.12). Catalysed by glucuronate isomerase: uxaC (FTW19_12975).
- 3-Oxopropanoate <=> Acetyl-CoA. 3-Oxopropanoate + CoA + NAD+ <=> Acetyl-CoA + CO2 + NADH + H+ (R00705, EC 1.2.1.18, 1.2.1.27). Catalysed by malonate-semialdehyde dehydrogenase (acetylating) / methylmalonate-semialdehyde dehydrogenase: FTW19_21180.
- 3-Oxopropanoate <=> Acetyl-CoA. 3-Oxopropanoate + CoA + NADP+ <=> Acetyl-CoA + CO2 + NADPH + H+ (R00706, EC 1.2.1.18). Catalysed by malonate-semialdehyde dehydrogenase (acetylating) / methylmalonate-semialdehyde dehydrogenase: FTW19_21180.
- D-Fructose 6-phosphate <=> D-Fructose 1,6-bisphosphate. ATP + D-Fructose 6-phosphate <=> ADP + D-Fructose 1,6-bisphosphate (R00756, EC 2.7.1.11). Catalysed by ATP-dependent phosphofructokinase / diphosphate-dependent phosphofructokinase: FTW19_03850.
- 2-Oxo-2,3-dihydrofuran-5-acetate <=> 3-Oxoadipate. 2-Oxo-2,3-dihydrofuran-5-acetate + H2O <=> 3-Oxoadipate (R02991, EC 3.1.1.24). Catalysed by 3-oxoadipate enol-lactonase: pcaD (FTW19_18205).
- Acetaldehyde <=> Acetate. Acetaldehyde + NADP+ + H2O <=> Acetate + NADPH + H+ (R00711, EC 1.2.1.-). Catalysed by aldehyde dehydrogenase: FTW19_24050.
- Glycolate <=> Glyoxylate. Glycolate + Oxygen <=> Glyoxylate + Hydrogen peroxide (R00475, EC 1.1.3.15). Catalysed by glycolate dehydrogenase FAD-linked subunit: FTW19_19765; glycolate dehydrogenase FAD-binding subunit: FTW19_19770; glycolate dehydrogenase iron-sulfur subunit: FTW19_19775.
- Glycolate <=> Glyoxylate. Glycolate + Acceptor <=> Glyoxylate + Reduced acceptor (R00476, EC 1.1.99.14). Catalysed by glycolate dehydrogenase FAD-linked subunit: FTW19_19765; glycolate dehydrogenase FAD-binding subunit: FTW19_19770; glycolate dehydrogenase iron-sulfur subunit: FTW19_19775.
- Fumarate + Acetoacetate <=> 4-Fumarylacetoacetate. Acetoacetate + Fumarate <=> 4-Fumarylacetoacetate + H2O (R01364, EC 3.7.1.2). Catalysed by fumarylacetoacetase: fahA (FTW19_05650).
- (S)-Malate <=> Glyoxylate. (S)-Malate + CoA <=> Acetyl-CoA + H2O + Glyoxylate (R00472, EC 2.3.3.9). Catalysed by malate synthase: aceB (FTW19_19785).
- Pyruvate <=> Phosphoenolpyruvate. ATP + Pyruvate <=> ADP + Phosphoenolpyruvate (R00200, EC 2.7.1.40). Catalysed by pyruvate kinase: pyk (FTW19_12230).
- Pyruvate <=> Acetyl-CoA. Pyruvate + CoA + NAD+ <=> Acetyl-CoA + CO2 + NADH + H+ (R00209, EC 1.2.1.104). Catalysed by pyruvate dehydrogenase E1 component: aceE (FTW19_16910); dihydrolipoyl dehydrogenase: lpdA (FTW19_03295); pyruvate dehydrogenase E2 component (dihydrolipoyllysine-residue acetyltransferase): FTW19_03305.
- Succinate semialdehyde <=> Succinate. Succinate semialdehyde + NAD+ + H2O <=> Succinate + NADH + H+ (R00713, EC 1.2.1.16). Catalysed by succinate-semialdehyde dehydrogenase / glutarate-semialdehyde dehydrogenase: FTW19_00735, FTW19_13245.
- Succinate semialdehyde <=> Succinate. Succinate semialdehyde + NADP+ + H2O <=> Succinate + NADPH + H+ (R00714, EC 1.2.1.16, 1.2.1.79). Catalysed by succinate-semialdehyde dehydrogenase / glutarate-semialdehyde dehydrogenase: FTW19_00735, FTW19_13245.
- (S)-3-Hydroxybutanoyl-CoA <=> Acetoacetyl-CoA. (S)-3-Hydroxybutanoyl-CoA + NADP+ <=> Acetoacetyl-CoA + NADPH + H+ (R01976, EC 1.1.1.157). Catalysed by 3-hydroxybutyryl-CoA dehydrogenase: FTW19_12680.
- Oxaloacetate <=> Phosphoenolpyruvate. GTP + Oxaloacetate <=> GDP + Phosphoenolpyruvate + CO2 (R00431, EC 4.1.1.32). Catalysed by phosphoenolpyruvate carboxykinase (GTP): FTW19_10035.
- Oxaloacetate <=> Phosphoenolpyruvate. ITP + Oxaloacetate <=> IDP + Phosphoenolpyruvate + CO2 (R00726, EC 4.1.1.32). Catalysed by phosphoenolpyruvate carboxykinase (GTP): FTW19_10035.
- L-Glutamate <=> L-Glutamine. 2 L-Glutamate + 2 Oxidized ferredoxin <=> L-Glutamine + 2-Oxoglutarate + 2 Reduced ferredoxin + 2 H+ (R00021, EC 1.4.7.1). Catalysed by glutamate synthase (ferredoxin): FTW19_14165.
- L-Glutamate <=> 2-Oxoglutarate. L-Glutamate + NAD+ + H2O <=> 2-Oxoglutarate + Ammonia + NADH + H+ (R00243, EC 1.4.1.3). Catalysed by glutamate dehydrogenase (NAD(P)+): FTW19_07375.
- 2-Oxoglutarate <=> Succinyl-CoA. 2-Oxoglutarate + CoA + NAD+ <=> Succinyl-CoA + CO2 + NADH + H+ (R08549, EC 1.2.1.105). Catalysed by 2-oxoglutarate dehydrogenase E1 component: FTW19_07485; dihydrolipoyl dehydrogenase: lpdA.
- 4-Aminobutanoate <=> Succinate semialdehyde. 4-Aminobutanoate + 2-Oxoglutarate <=> Succinate semialdehyde + L-Glutamate (R01648, EC 2.6.1.19). Catalysed by 4-aminobutyrate aminotransferase: FTW19_07990.
- L-Glutamate <=> L-Glutamyl-tRNA(Glu). tRNA(Glu) + L-Glutamate + ATP <=> L-Glutamyl-tRNA(Glu) + Diphosphate + AMP (R05578, EC 6.1.1.17). Catalysed by glutamyl-tRNA synthetase: FTW19_24410, FTW19_25620.
- L-Glutamyl-tRNA(Glu) <=> (S)-4-Amino-5-oxopentanoate. L-Glutamyl-tRNA(Glu) + NADPH + H+ <=> (S)-4-Amino-5-oxopentanoate + tRNA(Glu) + NADP+ (R04109, EC 1.2.1.70). Catalysed by glutamyl-tRNA reductase: FTW19_19075.
- (S)-4-Amino-5-oxopentanoate <=> 5-Aminolevulinate. 5-Aminolevulinate <=> (S)-4-Amino-5-oxopentanoate (R02272, EC 5.4.3.8). Catalysed by glutamate-1-semialdehyde 2,1-aminomutase: hemL (FTW19_04940).
- 5-Aminolevulinate <=> Porphobilinogen. 2 5-Aminolevulinate <=> Porphobilinogen + 2 H2O (R00036, EC 4.2.1.24). Catalysed by porphobilinogen synthase: hemB (FTW19_03260).
- Porphobilinogen <=> Hydroxymethylbilane. 4 Porphobilinogen + H2O <=> Hydroxymethylbilane + 4 Ammonia (R00084, EC 2.5.1.61). Catalysed by hydroxymethylbilane synthase: hemC (FTW19_19070).
- Hydroxymethylbilane <=> Uroporphyrinogen III. Hydroxymethylbilane <=> Uroporphyrinogen III + H2O (R03165, EC 4.2.1.75). Catalysed by uroporphyrinogen-III synthase: FTW19_05130, FTW19_19065.
- Uroporphyrinogen III <=> Precorrin 2. 2 S-Adenosyl-L-methionine + Uroporphyrinogen III <=> 2 S-Adenosyl-L-homocysteine + Precorrin 2 (R03194, EC 2.1.1.107). Catalysed by uroporphyrin-III C-methyltransferase: cobA (FTW19_12930).
- Isocitrate <=> Glyoxylate. Isocitrate <=> Succinate + Glyoxylate (R00479, EC 4.1.3.1). Catalysed by isocitrate/methylisocitrate lyase: aceA.
- Isocitrate <=> 2-Oxoglutarate. Isocitrate + NAD+ <=> 2-Oxoglutarate + CO2 + NADH + H+ (R00709, EC 1.1.1.41). Catalysed by isocitrate dehydrogenase (NAD+): FTW19_09400.
- 3-Phospho-D-glycerate <=> 3-Phosphonooxypyruvate. 3-Phospho-D-glycerate + NAD+ <=> 3-Phosphonooxypyruvate + NADH + H+ (R01513, EC 1.1.1.95). Catalysed by D-3-phosphoglycerate dehydrogenase / 2-oxoglutarate reductase: FTW19_04915, FTW19_09590.
- D-Fructose 6-phosphate <=> D-Erythrose 4-phosphate. D-Fructose 6-phosphate + Orthophosphate <=> Acetyl phosphate + D-Erythrose 4-phosphate + H2O (R00761, EC 4.1.2.22). Catalysed by xylulose-5-phosphate/fructose-6-phosphate phosphoketolase: FTW19_02760.
- D-Fructose 6-phosphate <=> D-Fructose 1,6-bisphosphate. Diphosphate + D-Fructose 6-phosphate <=> Orthophosphate + D-Fructose 1,6-bisphosphate (R00764, EC 2.7.1.90). Catalysed by ATP-dependent phosphofructokinase / diphosphate-dependent phosphofructokinase: FTW19_03850.
